Ascorbate and aldarate metabolism in an organism or community that the file does not name
Subsystem of Prokaryote_Universal (emmamglass/reconstructor), a genome-scale metabolic model of an organism or community that the file does not name. It holds 76 reactions.
The model file names no subsystems; reactions are grouped by the subsystem or pathway that their identifiers have in BiGG, VMH, KEGG or MetaCyc, so a group may be only a fragment of its pathway.

reaction | equation | compartment | EC | gene rule | PMID
GDPmannose 3,5-epimerase | GDP-mannose <-> GDP-L-galactose | cytosol | 5.1.3.18 | - | -
rxn07488 | GDP-L-gulose <-> GDP-L-galactose | cytosol | 5.1.3.- | - | -
rxn07493 | Phosphate + GDP-L-galactose <-> GDP + L-Galactose 1-phosphate | cytosol | 2.7.7.-, 2.7.7.69 | - | -
rxn07489 | H2O + L-Galactose 1-phosphate -> Phosphate + L-Galactose | cytosol | 3.1.3.-, 3.1.3.93 | - | -
L-Galactose:Nad+ 1-Oxidoreductase | NAD + L-Galactose <-> NADH + H+ + L-Galactono-1,4-lactone | cytosol | 1.1.1.122, 1.1.1.316 | - | -
L-Galactono-1,4-lactone:ferricytochrome-c oxidoreductase | 2 Cytochrome c3+ + L-Galactono-1,4-lactone <-> L-Ascorbate + 3 H+ + 2 Cytochrome c2+ | cytosol | 1.3.2.3 | - | -
L-Ascorbate:oxygen oxidoreductase | O2 + 2 L-Ascorbate + 2 H+ -> 2 H2O + 2 Dehydroascorbate | cytosol | 1.10.3.3 | - | -
Glutathione:dehydroascorbate oxidoreductase | 2 GSH + Dehydroascorbate <-> L-Ascorbate + H+ + Oxidized glutathione | cytosol | 1.8.5.1 | - | -
NADH:monodehydroascorbate oxidoreductase | NAD + 2 L-Ascorbate <-> NADH + 3 H+ + 2 Ascorbate radical | cytosol | 1.6.5.4 | - | -
rxn02280 | 3 H+ + 2 Ascorbate radical <-> L-Ascorbate + Dehydroascorbate | cytosol | 1.11.1.11 | - | -
L-Ascorbate:hydrogen-peroxide oxidoreductase | H2O2 + L-Ascorbate + H+ -> 2 H2O + Dehydroascorbate | cytosol | 1.11.1.11 | - | -
L-Dehydroascorbate lactonohydrolase | H2O + Dehydroascorbate <-> H+ + 2,3-Dioxo-L-gulonate | cytosol | 3.1.1.17 | - | -
rxn07494 | L-Ascorbate + 2 Cytochrome c3+ <-> H+ + 2 Cytochrome c2+ + Dehydroascorbate | cytosol | 1.3.2.3 | - | -
Dehydroascorbate Reductase | 2 GSH + Dehydroascorbate <-> L-Ascorbate + H+ + Oxidized glutathione | cytosol | 1.8.5.1 | - | -
Ascorbate:oxygen 2,3-oxidoreductase (bond-cleaving) | H2O + O2 + L-Ascorbate -> 2 H+ + Oxalate + Threonate | cytosol | 1.13.11.13 | - | -
L-Threonate:NAD+ 3-oxidoreductase | NAD + Threonate <-> NADH + H+ + 3-Dehydro-L-threonate | cytosol | 1.1.1.129 | - | -
rxn00449 | L-Ascorbate + H+ <-> L-xylo-Hexulonolactone | cytosol | 1.1.3.8 | - | -
rxn07486 | L-Ascorbate + Protein N-pros-phosphohistidine <-> Protein histidine + L-Ascorbate 6-phosphate | cytosol | 2.7.1.69 | - | -
L-ascorbate 6-phosphate lactonase | H2O + L-Ascorbate 6-phosphate <-> 3-keto-L-gulonate-6-phosphate | cytosol | 3.1.1.- | - | -
Monodehydroascorbate Reductase (Nadh) | NADH + 3 H+ + 2 Ascorbate radical <-> NAD + 2 L-Ascorbate | cytosol | 1.6.5.4 | - | -
L-Ascorbate Peroxidase | H2O2 + L-Ascorbate + H+ -> 2 H2O + Dehydroascorbate | cytosol | 1.11.1.11 | - | -
L-ascorbate peroxidase | 3 H+ + 2 Ascorbate radical <-> L-Ascorbate + Dehydroascorbate | cytosol | 1.11.1.11 | - | -
L-ascorbate peroxidase | 3 H+ + 2 Ascorbate radical <-> L-Ascorbate + Dehydroascorbate | cytosol | 1.11.1.11 | - | -
Monodehydroascorbate Reductase (Nadh) | NAD + 2 L-Ascorbate <-> NADH + 3 H+ + 2 Ascorbate radical | cytosol | 1.6.5.4 | - | -
Monodehydroascorbate Reductase (Nadh) | NAD + 2 L-Ascorbate <-> NADH + 3 H+ + 2 Ascorbate radical | cytosol | 1.6.5.4 | - | -
Glutathione Dehydrogenase (Ascorbate) | 2 GSH + Dehydroascorbate <-> L-Ascorbate + H+ + Oxidized glutathione | cytosol | 1.8.5.1 | - | -
L-Ascorbate Oxidase | O2 + 2 L-Ascorbate + 2 H+ -> 2 H2O + 2 Dehydroascorbate | cytosol | 1.10.3.3 | - | -
L-Ascorbate Oxidase | O2 + 2 L-Ascorbate + 2 H+ -> 2 H2O + 2 Dehydroascorbate | cytosol | 1.10.3.3 | - | -
L-Ascorbate Peroxidase | H2O2 + L-Ascorbate + H+ -> 2 H2O + Dehydroascorbate | cytosol | 1.11.1.11 | - | -
AA oxidase | O2 + 2 L-Ascorbate + 2 H+ -> 2 H2O + 2 Dehydroascorbate | cytosol | 1.10.3.3 | - | -
L-Galactono-1,4-lactone:oxygen 3-oxidoreductase | O2 + L-Galactono-1,4-lactone -> H2O2 + L-Ascorbate + H+ | cytosol | 1.3.3.12 | - | -
rxn07495 | H2O + L-Galactono-1,4-lactone <-> H+ + L-Galactonate | cytosol | 3.1.1.- | - | -
Rxnqt-4141 | Phosphate + GDP-L-galactose <-> GDP + L-Galactose 1-phosphate | cytosol | 2.7.7.-, 2.7.7.69 | - | -
Rxnqt-4142 | H2O + L-Galactose 1-phosphate -> Phosphate + L-Galactose | cytosol | 3.1.3.-, 3.1.3.93 | - | -
Gdp-Mannose 3,5-Epimerase | GDP-mannose <-> GDP-L-galactose | cytosol | 5.1.3.18 | - | -
Gdp-Mannose 3,5-Epimerase | GDP-mannose <-> GDP-L-galactose | cytosol | 5.1.3.18 | - | -
myo-Inositol:oxygen oxidoreductase | O2 + L-Inositol -> H2O + H+ + Glucuronate | cytosol | 1.13.99.1 | - | -
D-Glucuronolactone lactonohydrolase | H2O + Glucurone <-> H+ + Glucuronate | cytosol | 3.1.1.19 | - | -
UDP-glucuronate glucuronohydrolase | H2O + UDPglucuronate <-> UDP + Glucuronate | cytosol | 2.4.1.17, 3.2.1.- | - | -
L-Arabinose:NAD+ 1-oxidoreductase | NAD + L-Arabinose <-> NADH + H+ + L-Arabinono-1,4-lactone | cytosol | 1.1.1.46 | - | -
L-Arabinono-1,4-lactone lactonohydrolase | H2O + L-Arabinono-1,4-lactone <-> H+ + L-Arabinonate | cytosol | 3.1.1.15 | - | -
L-Arabinonate hydro-lyase | L-Arabinonate -> H2O + 2-Dehydro-3-deoxy-L-pentonate | cytosol | 4.2.1.25 | - | -
2-Dehydro-3-Deoxy-L-Pentonate Glycolaldehyde-Lyase (Pyruvate-Forming) | 2-Dehydro-3-deoxy-L-pentonate <-> Pyruvate + Glycolaldehyde | cytosol | 4.1.2.18, 4.1.2.28 | - | -
5-Dehydro-4-deoxy-D-glucarate tartronate-semialdehyde-lyase | 5-Dehydro-4-deoxy-D-glucarate <-> Pyruvate + Tartronate semialdehyde | cytosol | 4.1.2.20 | - | -
rxn02346 | Pyruvate + Tartronate semialdehyde <-> 2-Dehydro-3-deoxy-D-glucarate | cytosol | 4.1.2.20 | - | -
D-glucarate hydro-lyase | D-Glucarate <-> H2O + 2-Dehydro-3-deoxy-D-glucarate | cytosol | 4.2.1.40 | - | -
2-Dehydro-3-deoxy-L-arabinonate hydro-lyase | 2-Dehydro-3-deoxy-L-pentonate -> H2O + 2,5-Dioxopentanoate | cytosol | 4.2.1.141, 4.2.1.43 | - | -
L-Arabinose:NAD+ 1-oxidoreductase | NAD + beta-L-Arabinose <-> NADH + H+ + L-Arabinono-1,4-lactone | cytosol | 1.1.1.46 | - | -
L-Arabinose:NAD+ 1-oxidoreductase | NAD + alpha-L-Arabinose <-> NADH + H+ + L-Arabinono-1,4-lactone | cytosol | 1.1.1.46 | - | -
L-Gulono-1,4-lactone lactonohydrolase | H2O + L-Gulonolactone <-> H+ + Gulonate | cytosol | 3.1.1.17, 3.1.1.25 | - | -
L-Gulono-1,4-lactone lactonohydrolase | H2O + L-Gulonolactone <-> H+ + Gulonate | cytosol | 3.1.1.17, 3.1.1.25 | - | -
L-Gulono-1,4-lactone:NADP+ 1-oxidoreductase | NADP + L-Gulonolactone <-> NADPH + H+ + Glucurone | cytosol | 1.1.1.20 | - | -
D-Glucuronolactone:NAD+ oxidoreductase | 2 H2O + NAD + Glucurone <-> NADH + 3 H+ + D-Glucarate | cytosol | 1.2.1.3 | - | -
D-Glucarate hydro-lyase | D-Glucarate <-> H2O + 5-Dehydro-4-deoxy-D-glucarate | cytosol | 4.2.1.40 | - | -
5-Dehydro-4-deoxy-D-glucarate hydro-lyase (decarboxylating) | H+ + 5-Dehydro-4-deoxy-D-glucarate -> H2O + CO2 + 2,5-Dioxopentanoate | cytosol | 4.2.1.41 | - | -
D-Glucuronolactone lactonohydrolase | H2O + Glucurone <-> H+ + beta-D-Glucuronic acid | cytosol | 3.1.1.19 | - | -
Udp-Glucuronate Glucuronohydrolase | H2O + UDPglucuronate <-> UDP + beta-D-Glucuronic acid | cytosol | 2.4.1.17, 3.2.1.- | - | -
L-Gulono-1,4-Lactone:Nadp+ 1-Oxidoreductase | NADP + L-Gulonolactone <-> NADPH + H+ + Glucurone | cytosol | 1.1.1.20 | - | -
L-Gulono-1,4-Lactone:Nadp+ 1-Oxidoreductase | NADP + L-Gulonolactone <-> NADPH + H+ + Glucurone | cytosol | 1.1.1.20 | - | -
D-Glucuronolactone:NAD+ oxidoreductase | 2 H2O + NAD + Glucurone <-> NADH + 3 H+ + Glucarate | cytosol | 1.2.1.3 | - | -
D-Glucuronolactone:NAD+ oxidoreductase | 2 H2O + NAD + Glucurone <-> NADH + 3 H+ + Glucarate | cytosol | 1.2.1.3 | - | -
D-Glucarate hydro-lyase | Glucarate -> H2O + 5-Dehydro-4-deoxy-D-glucarate | cytosol | 4.2.1.40 | - | -
D-Glucarate hydro-lyase | Glucarate -> H2O + 5-Dehydro-4-deoxy-D-glucarate | cytosol | 4.2.1.40 | - | -
D-Glucarate hydro-lyase | Glucarate -> H2O + 5-Dehydro-4-deoxy-D-glucarate | cytosol | 4.2.1.40 | - | -
D-Glucarate Hydro-Lyase | Glucarate -> H2O + 2-Dehydro-3-deoxy-D-glucarate | cytosol | - | - | -
L-Gulono-1,4-Lactone:Oxygen 2-Oxidoreductase | O2 + L-Gulonolactone -> H2O2 + L-xylo-Hexulonolactone | cytosol | 1.1.3.8 | - | -
Galactarate Hydro-Lyase (5-Dehydro-4-Deoxy-D-Glucarate-Forming) | D-Mucic acid -> H2O + 5-Dehydro-4-deoxy-D-glucarate | cytosol | 4.2.1.42 | - | -
rxn06670 | NAD + 2-Dehydro-3-deoxy-D-xylonate <-> NADH + H+ + (4S)-5-Hydroxy-2,4-dioxopentanoate | cytosol | 1.1.1.- | - | -
5-Hydroxy-2,4-Dioxopentanoate Glycolylhydrolase | H2O + (4S)-5-Hydroxy-2,4-dioxopentanoate -> Pyruvate + H+ + Glycolate | cytosol | 3.7.1.- | - | -
rxn07487 | GDP-mannose <-> GDP-L-gulose | cytosol | 5.1.3.-, 5.1.3.18 | - | -
Myo-Inositol:Oxygen Oxidoreductase | O2 + L-Inositol -> H2O + H+ + beta-D-Glucuronic acid | cytosol | 1.13.99.1 | - | -
D-galactarate hydro-lyase | D-Mucic acid -> H2O + 5-Dehydro-4-deoxy-D-glucarate | cytosol | 4.2.1.42 | - | -
D-galactarate hydro-lyase | D-Mucic acid -> H2O + 5-Dehydro-4-deoxy-D-glucarate | cytosol | 4.2.1.42 | - | -
D-galactarate hydro-lyase | D-Mucic acid -> H2O + 5-Dehydro-4-deoxy-D-glucarate | cytosol | 4.2.1.42 | - | -
Myo-inositol oxygenase | O2 + L-Inositol -> H2O + H+ + Glucuronate | cytosol | 1.13.99.1 | - | -
Myo-inositol oxygenase | O2 + L-Inositol -> H2O + H+ + Glucuronate | cytosol | 1.13.99.1 | - | -